# Aminoacyl-tRNA biosynthesis - Streptococcus pyogenes NZ131 (serotype M49)
KEGG pathway soz00970
Organism: Streptococcus pyogenes NZ131 (serotype M49) (Prokaryotes > Bacteria > Bacilli > Streptococcus)
Derived from the reference map by orthology, which does not show that the pathway is active here.
Class: Genetic Information Processing > Translation

Reactions
- L-Tyrosine => L-Tyrosyl-tRNA(Tyr). ATP + L-Tyrosine + tRNA(Tyr) <=> AMP + Diphosphate + L-Tyrosyl-tRNA(Tyr) (R02918, EC 6.1.1.1). Catalysed by tyrosyl-tRNA synthetase: tyrS (Spy49_0084).
- L-Alanine => L-Alanyl-tRNA. ATP + L-Alanine + tRNA(Ala) <=> AMP + Diphosphate + L-Alanyl-tRNA (R03038, EC 6.1.1.7). Catalysed by alanyl-tRNA synthetase: alaS (Spy49_1108c).
- L-Arginine => L-Arginyl-tRNA(Arg). ATP + L-Arginine + tRNA(Arg) <=> AMP + Diphosphate + L-Arginyl-tRNA(Arg) (R03646, EC 6.1.1.19). Catalysed by arginyl-tRNA synthetase: argS (Spy49_1762).
- L-Asparagine => L-Asparaginyl-tRNA(Asn). ATP + L-Asparagine + tRNA(Asn) <=> AMP + Diphosphate + L-Asparaginyl-tRNA(Asn) (R03648, EC 6.1.1.22). Catalysed by asparaginyl-tRNA synthetase: Spy49_0473, asnS (Spy49_0544).
- L-Asparaginyl-tRNA(Asn) => L-Aspartyl-tRNA(Asn). L-Asparaginyl-tRNA(Asn) + L-Glutamate + Orthophosphate + ADP <=> L-Aspartyl-tRNA(Asn) + L-Glutamine + ATP + H2O (R04212, EC 6.3.5.6). Catalysed by aspartyl-tRNA(Asn)/glutamyl-tRNA(Gln) amidotransferase subunit A: gatA (Spy49_1383c); aspartyl-tRNA(Asn)/glutamyl-tRNA(Gln) amidotransferase subunit B: gatB (Spy49_1382c); aspartyl-tRNA(Asn)/glutamyl-tRNA(Gln) amidotransferase subunit C: gatC (Spy49_1384c).
- L-Cysteine => L-Cysteinyl-tRNA(Cys). ATP + L-Cysteine + tRNA(Cys) <=> AMP + Diphosphate + L-Cysteinyl-tRNA(Cys) (R03650, EC 6.1.1.16). Catalysed by cysteinyl-tRNA synthetase: cysS (Spy49_1604c).
- L-Glutamate => L-Glutamyl-tRNA(Gln). ATP + L-Glutamate + tRNA(Gln) <=> AMP + Diphosphate + L-Glutamyl-tRNA(Gln) (R03651, EC 6.1.1.24). Catalysed by nondiscriminating glutamyl-tRNA synthetase: gluS (Spy49_0203).
- Glutaminyl-tRNA => L-Glutamyl-tRNA(Gln). Glutaminyl-tRNA + L-Glutamate + Orthophosphate + ADP <=> L-Glutamyl-tRNA(Gln) + L-Glutamine + ATP + H2O (R03905, EC 6.3.5.7). Catalysed by aspartyl-tRNA(Asn)/glutamyl-tRNA(Gln) amidotransferase subunit A: gatA; aspartyl-tRNA(Asn)/glutamyl-tRNA(Gln) amidotransferase subunit B: gatB; aspartyl-tRNA(Asn)/glutamyl-tRNA(Gln) amidotransferase subunit C: gatC.
- Glycine => Glycyl-tRNA(Gly). ATP + Glycine + tRNA(Gly) <=> AMP + Diphosphate + Glycyl-tRNA(Gly) (R03654, EC 6.1.1.14). Catalysed by glycyl-tRNA synthetase alpha chain: glyQ (Spy49_1311c); glycyl-tRNA synthetase beta chain: glyS (Spy49_1310c).
- L-Histidine => L-Histidyl-tRNA(His). ATP + L-Histidine + tRNA(His) <=> AMP + Diphosphate + L-Histidyl-tRNA(His) (R03655, EC 6.1.1.21). Catalysed by histidyl-tRNA synthetase: hisS (Spy49_1769c), Spy49_0476.
- L-Isoleucine => L-Isoleucyl-tRNA(Ile). ATP + L-Isoleucine + tRNA(Ile) <=> AMP + Diphosphate + L-Isoleucyl-tRNA(Ile) (R03656, EC 6.1.1.5). Catalysed by isoleucyl-tRNA synthetase: ileS (Spy49_1167c).
- L-Leucine => L-Leucyl-tRNA. ATP + L-Leucine + tRNA(Leu) <=> AMP + Diphosphate + L-Leucyl-tRNA (R03657, EC 6.1.1.4). Catalysed by leucyl-tRNA synthetase: leuS (Spy49_0152).
- L-Lysine => L-Lysyl-tRNA. ATP + L-Lysine + tRNA(Lys) <=> AMP + Diphosphate + L-Lysyl-tRNA (R03658, EC 6.1.1.6). Catalysed by lysyl-tRNA synthetase, class II: lysS (Spy49_0503c).
- L-Methionine => L-Methionyl-tRNA. ATP + L-Methionine + tRNA(Met) <=> AMP + Diphosphate + L-Methionyl-tRNA (R03659, EC 6.1.1.10). Catalysed by methionyl-tRNA synthetase: metS (Spy49_0338).
- L-Methionyl-tRNA + 10-Formyltetrahydrofolate <=> Tetrahydrofolate + N-Formylmethionyl-tRNA (R03940, EC 2.1.2.9). Catalysed by methionyl-tRNA formyltransferase: fmt (Spy49_1261c).
- L-Phenylalanine => L-Phenylalanyl-tRNA(Phe). ATP + L-Phenylalanine + tRNA(Phe) <=> AMP + Diphosphate + L-Phenylalanyl-tRNA(Phe) (R03660, EC 6.1.1.20). Catalysed by phenylalanyl-tRNA synthetase alpha chain: pheS (Spy49_0596); phenylalanyl-tRNA synthetase beta chain: pheT (Spy49_0597).
- L-Proline => L-Prolyl-tRNA(Pro). ATP + L-Proline + tRNA(Pro) <=> AMP + Diphosphate + L-Prolyl-tRNA(Pro) (R03661, EC 6.1.1.15). Catalysed by prolyl-tRNA synthetase: proS (Spy49_1619c).
- L-Serine => L-Seryl-tRNA(Ser). ATP + L-Serine + tRNA(Ser) <=> AMP + Diphosphate + L-Seryl-tRNA(Ser) (R03662, EC 6.1.1.11). Catalysed by seryl-tRNA synthetase: serS (Spy49_1358).
- L-Threonine => L-Threonyl-tRNA(Thr). ATP + L-Threonine + tRNA(Thr) <=> AMP + Diphosphate + L-Threonyl-tRNA(Thr) (R03663, EC 6.1.1.3). Catalysed by threonyl-tRNA synthetase: thrS (Spy49_0435).
- L-Tryptophan => L-Tryptophanyl-tRNA(Trp). ATP + L-Tryptophan + tRNA(Trp) <=> AMP + Diphosphate + L-Tryptophanyl-tRNA(Trp) (R03664, EC 6.1.1.2). Catalysed by tryptophanyl-tRNA synthetase: trsA (Spy49_1813c).
- L-Valine => L-Valyl-tRNA(Val). ATP + L-Valine + tRNA(Val) <=> AMP + Diphosphate + L-Valyl-tRNA(Val) (R03665, EC 6.1.1.9). Catalysed by valyl-tRNA synthetase: valS (Spy49_1215c).
- L-Aspartate => L-Aspartyl-tRNA(Asp). tRNA(Asp) + L-Aspartate + ATP <=> L-Aspartyl-tRNA(Asp) + Diphosphate + AMP (R05577, EC 6.1.1.12). Catalysed by aspartyl-tRNA synthetase: aspS (Spy49_1768c).
- L-Glutamate => L-Glutamyl-tRNA(Glu). tRNA(Glu) + L-Glutamate + ATP <=> L-Glutamyl-tRNA(Glu) + Diphosphate + AMP (R05578, EC 6.1.1.24). Catalysed by nondiscriminating glutamyl-tRNA synthetase: gluS.
- L-Serine => L-Seryl-tRNA(Sec). ATP + L-Serine + tRNA(Sec) <=> AMP + Diphosphate + L-Seryl-tRNA(Sec) (R08218, EC 6.1.1.11). Catalysed by seryl-tRNA synthetase: serS.

Other genes on the map
- Spy49_tRNAala1: tRNA-Ala [K14218]
- Spy49_tRNAala2: tRNA-Ala [K14218]
- Spy49_tRNAala3: tRNA-Ala [K14218]
- Spy49_tRNAala5: tRNA-Ala [K14218]
- Spy49_tRNAala6: tRNA-Ala [K14218]
- Spy49_tRNAala4: tRNA-Ala [K14218]
- Spy49_tRNAarg5: tRNA-Arg [K14219]
- Spy49_tRNAarg7: tRNA-Arg [K14219]
- Spy49_tRNAarg4: tRNA-Arg [K14219]
- Spy49_tRNAarg1: tRNA-Arg [K14219]
- Spy49_tRNAarg2: tRNA-Arg [K14219]
- Spy49_tRNAarg3: tRNA-Arg [K14219]
- Spy49_tRNAarg6: tRNA-Arg [K14219]
- Spy49_tRNAasn3: tRNA-Asn [K14220]
- Spy49_tRNAasn1: tRNA-Asn [K14220]
- Spy49_tRNAasn2: tRNA-Asn [K14220]
- Spy49_tRNAasp1: tRNA-Asp [K14221]
- Spy49_tRNAasp3: tRNA-Asp [K14221]
- Spy49_tRNAasp2: tRNA-Asp [K14221]
- Spy49_tRNAcys1: tRNA-Cys [K14222]
- Spy49_tRNAgln1: tRNA-Gln [K14223]
- Spy49_tRNAgln2: tRNA-Gln [K14223]
- Spy49_tRNAglu3: tRNA-Glu [K14224]
- Spy49_tRNAglu1: tRNA-Glu [K14224]
- Spy49_tRNAglu2: tRNA-Glu [K14224]
- Spy49_tRNAgly3: tRNA-Gly [K14225]
- Spy49_tRNAgly4: tRNA-Gly [K14225]
- Spy49_tRNAgly1: tRNA-Gly [K14225]
- Spy49_tRNAgly2: tRNA-Gly [K14225]
- Spy49_tRNAhis1: tRNA-His [K14226]
- Spy49_tRNAile1: tRNA-Ile [K14227]
- Spy49_tRNAile3: tRNA-Ile [K14227]
- Spy49_tRNAile2: tRNA-Ile [K14227]
- Spy49_tRNAleu2: tRNA-Leu [K14228]
- Spy49_tRNAleu4: tRNA-Leu [K14228]
- Spy49_tRNAleu5: tRNA-Leu [K14228]
- Spy49_tRNAleu7: tRNA-Leu [K14228]
- Spy49_tRNAleu1: tRNA-Leu [K14228]
- Spy49_tRNAleu3: tRNA-Leu [K14228]
- Spy49_tRNAleu6: tRNA-Leu [K14228]
- Spy49_tRNAlys1: tRNA-Lys [K14229]
- Spy49_tRNAlys2: tRNA-Lys [K14229]
- Spy49_tRNAlys3: tRNA-Lys [K14229]
- Spy49_tRNAmet1: tRNA-Met [K14230]
- Spy49_tRNAmet3: tRNA-Met [K14230]
- Spy49_tRNAmet4: tRNA-Met [K14230]
- Spy49_tRNAmet2: tRNA-Met [K14230]
- Spy49_tRNAphe1: tRNA-Phe [K14231]
- Spy49_tRNAphe2: tRNA-Phe [K14231]
- Spy49_tRNApro1: tRNA-Pro [K14232]
- Spy49_tRNApro2: tRNA-Pro [K14232]
- Spy49_tRNApseudo1: pseudogene [K14233]
- Spy49_tRNApseudo3: pseudogene [K14233]
- Spy49_tRNAser1: tRNA-Ser [K14233]
- Spy49_tRNApseudo2: pseudogene [K14233]
- Spy49_tRNAthr3: tRNA-Thr [K14234]
- Spy49_tRNAthr1: tRNA-Thr [K14234]
- Spy49_tRNAthr2: tRNA-Thr [K14234]
- Spy49_tRNAthr4: tRNA-Thr [K14234]
- Spy49_tRNAtrp1: tRNA-Trp [K14235]
- Spy49_tRNAtyr1: tRNA-Tyr [K14236]
- Spy49_tRNAtyr2: tRNA-Tyr [K14236]
- Spy49_tRNAval4: tRNA-Val [K14237]
- Spy49_tRNAval3: tRNA-Val [K14237]
- Spy49_tRNAval2: tRNA-Val [K14237]
- Spy49_tRNAval1: tRNA-Val [K14237]
